One subsystem of model_r1 (LabFisUFV/lista-GEM), a genome-scale metabolic model of an organism or community that the file does not name: 24 reactions and 19 genes.

1. 5'-nucleotidase (CMP), EC 3.1.3.-
   CMP + H2O -> cytidine + phosphate  (cytoplasm)
   Genes: ODQ69049.1
   Note: Included by getModelFromHomology

2. 5'-nucleotidase (UMP), EC 3.1.3.-
   H2O + UMP -> phosphate + uridine  (cytoplasm)
   Genes: ODQ69049.1
   Note: Included by getModelFromHomology

3. NAD diphosphatase, EC 3.6.1.22
   H2O + NAD -> AMP + 2 H+ + NMN  (peroxisome)
   Genes: ODQ76182.1
   Note: Included by getModelFromHomology

4. NAD kinase, EC 2.7.1.23, 2.7.1.86
   ATP + NAD -> ADP + H+ + NADP(+)  (cytoplasm)
   Genes: ODQ73110.1 or ODQ73898.1
   Note: Included by getModelFromHomology

5. succinate-semialdehyde dehydrogenase (NADP), EC 1.2.1.16
   H2O + NADP(+) + succinic semialdehyde -> 2 H+ + NADPH + succinate  (cytoplasm)
   Genes: ODQ69191.1 or ODQ69510.1 or ODQ70419.1 or ODQ71777.1 or ODQ72007.1 or ODQ73381.1 or ODQ75322.1
   Note: Included by getModelFromHomology

6. NAD kinase, EC 2.7.1.23, 2.7.1.86
   ATP + NAD -> ADP + H+ + NADP(+)  (mitochondrion)
   Genes: ODQ73110.1 or ODQ73898.1
   Note: Included by getModelFromHomology

7. NAD nucleosidase nuclear, EC 3.5.1.-
   H2O + NAD -> ADP-ribose + H+ + nicotinamide  (nucleus)
   Genes: ODQ73011.1 or ODQ75075.1
   Note: Included by getModelFromHomology

8. NAD synthase, EC 6.3.5.1
   ATP + deamido-NAD(+) + H2O + L-glutamine <-> AMP + diphosphate + H+ + L-glutamate + NAD  (nucleus)
   Genes: ODQ72125.1
   Note: Included by getModelFromHomology

9. NADH kinase, EC 2.7.1.23, 2.7.1.86
   ATP + NADH -> ADP + H+ + NADPH  (cytoplasm)
   Genes: ODQ73110.1 or ODQ73898.1
   Note: Included by getModelFromHomology

10. NADH kinase mitochondrial, EC 2.7.1.23, 2.7.1.86
   ATP + NADH -> ADP + H+ + NADPH  (mitochondrion)
   Genes: ODQ73110.1 or ODQ73898.1
   Note: Included by getModelFromHomology

11. NAPRtase, EC 6.3.4.21
   H+ + nicotinate + PRPP -> diphosphate + nicotinic acid D-ribonucleotide  (mitochondrion)
   Genes: ODQ76218.1
   Note: Included by getModelFromHomology

12. nicotinamide-nucleotide adenylyltransferase, EC 2.7.7.1, 2.7.7.18
   ATP + H+ + NMN -> diphosphate + NAD  (nucleus)
   Genes: ODQ72442.1
   Note: Included by getModelFromHomology

13. nicotinate-nucleotide diphosphorylase (carboxylating), EC 2.4.2.19
   2 H+ + PRPP + quinolinate -> CO2 + diphosphate + nicotinic acid D-ribonucleotide  (cytoplasm)
   Genes: ODQ74613.1
   Note: Included by getModelFromHomology

14. nicotinate-nucleotide adenylyltransferase, EC 2.7.7.1, 2.7.7.18
   ATP + H+ + nicotinic acid D-ribonucleotide -> deamido-NAD(+) + diphosphate  (cytoplasm)
   Genes: ODQ72442.1
   Note: Included by getModelFromHomology

15. NAD synthase, EC 6.3.5.1
   ATP + deamido-NAD(+) + H2O + L-glutamine -> AMP + diphosphate + H+ + L-glutamate + NAD  (cytoplasm)
   Genes: ODQ72125.1
   Note: Included by getModelFromHomology

16. nicotinate-nucleotide diphosphorylase (carboxylating), EC 2.4.2.19
   2 H+ + PRPP + quinolinate -> CO2 + diphosphate + nicotinic acid D-ribonucleotide  (mitochondrion)
   Genes: ODQ74613.1
   Note: Included by getModelFromHomology

17. guanosine phosphorylase, EC 2.4.2.1
   guanosine + phosphate <-> alpha-D-ribose 1-phosphate(2-) + guanine  (cytoplasm)
   Genes: ODQ76334.1
   Note: Included by getModelFromHomology

18. inosine phosphorylase, EC 2.4.2.1
   inosine + phosphate <-> alpha-D-ribose 1-phosphate(2-) + hypoxanthine  (cytoplasm)
   Genes: ODQ76334.1
   Note: Included by getModelFromHomology

19. purine-nucleoside phosphorylase (nicotinate), EC 2.4.2.1
   nicotinate D-ribonucleoside + phosphate <-> alpha-D-ribose 1-phosphate(2-) + H+ + nicotinate  (cytoplasm)
   Genes: ODQ76334.1
   Note: Included by getModelFromHomology

20. NAPRtase, EC 6.3.4.21
   H+ + nicotinate + PRPP -> diphosphate + nicotinic acid D-ribonucleotide  (cytoplasm)
   Genes: ODQ76218.1
   Note: Included by getModelFromHomology

21. guanosine phosphorylase, EC 2.4.2.1
   guanosine + phosphate <-> alpha-D-ribose 1-phosphate(2-) + guanine  (mitochondrion)
   Genes: ODQ76334.1
   Note: Included by getModelFromHomology

22. ribosylnicotinamide kinase, EC 2.7.1.173, 2.7.1.22
   ATP + nicotinamide ribose -> ADP + H+ + NMN  (cytoplasm)
   Genes: ODQ70436.1
   Note: Identified from homology to Yarrowia lipolytica

23. nicotinamide-nucleotide adenylyltransferase, EC 2.7.7.1, 2.7.7.18
   ATP + H+ + NMN -> diphosphate + NAD  (cytoplasm)
   Genes: ODQ72442.1
   Note: Included by getModelFromHomology

24. nicotinate riboside kinase, EC 2.7.1.22
   nicotinate D-ribonucleoside + ATP -> ADP + H+ + nicotinate D-ribonucleotide  (cytoplasm)
   Genes: ODQ70436.1
   Note: Included by getModelFromHomology

Subsystem: Nicotinate and nicotinamide metabolism